A KEGG organism pathway
Organism: Peredibacter starrii (Prokaryotes > Bacteria > Bdellovibrionota > Peredibacter)
Projected from a reference pathway through KEGG orthologs, so not all of it need apply to this organism.

Reaction sequence 1:
Step 1: Oxaloacetate + Acetyl-CoA => Citrate. Citrate + CoA <=> Acetyl-CoA + H2O + Oxaloacetate (R00351, EC 2.3.3.1). Catalysed by citrate synthase: SOO65_14645.
Step 2: Citrate => Isocitrate. Citrate <=> cis-Aconitate + H2O (R01325, EC 4.2.1.3). Catalysed by aconitate hydratase A / 2-methylisocitrate dehydratase: acnA (SOO65_11580). Then: Isocitrate <=> cis-Aconitate + H2O (R01900, EC 4.2.1.3). Catalysed by aconitate hydratase A / 2-methylisocitrate dehydratase: acnA. Alternatively: Citrate <=> Isocitrate (R01324, EC 4.2.1.3). Catalysed by aconitate hydratase A / 2-methylisocitrate dehydratase: acnA.
Step 3: Isocitrate => 2-Oxoglutarate. Isocitrate + NADP+ <=> Oxalosuccinate + NADPH + H+ (R01899, EC 1.1.1.42). Catalysed by isocitrate dehydrogenase: SOO65_15880. Then: Oxalosuccinate <=> 2-Oxoglutarate + CO2 (R00268, EC 1.1.1.42). Catalysed by isocitrate dehydrogenase: SOO65_15880. Alternatively: Isocitrate + NADP+ <=> 2-Oxoglutarate + CO2 + NADPH + H+ (R00267, EC 1.1.1.42). Catalysed by isocitrate dehydrogenase: SOO65_15880.

Reaction sequence 2 (genes listed for only part of it):
Step 1: Pyruvate => (S)-2-Acetolactate. Reaction R00226. No gene is listed for this step.
Step 2: (S)-2-Acetolactate <=> 3-Hydroxy-3-methyl-2-oxobutanoic acid (R05071, EC 1.1.1.86). Catalysed by ketol-acid reductoisomerase: SOO65_18160.
Step 3: 3-Hydroxy-3-methyl-2-oxobutanoic acid => (R)-2,3-Dihydroxy-3-methylbutanoate. (R)-2,3-Dihydroxy-3-methylbutanoate + NADP+ <=> 3-Hydroxy-3-methyl-2-oxobutanoic acid + NADPH + H+ (R04440, EC 1.1.1.86). Catalysed by ketol-acid reductoisomerase: SOO65_18160.
Alternative to steps 2-3: (S)-2-Acetolactate => (R)-2,3-Dihydroxy-3-methylbutanoate. (R)-2,3-Dihydroxy-3-methylbutanoate + NADP+ <=> (S)-2-Acetolactate + NADPH + H+ (R04439, EC 1.1.1.86). Catalysed by ketol-acid reductoisomerase: SOO65_18160.
Step 4: (R)-2,3-Dihydroxy-3-methylbutanoate => 3-Methyl-2-oxobutanoic acid. Reaction R04441. No gene is listed for this step.
Step 5: 3-Methyl-2-oxobutanoic acid <=> L-Valine. L-Valine + 2-Oxoglutarate <=> 3-Methyl-2-oxobutanoic acid + L-Glutamate (R01214, EC 2.6.1.42). Catalysed by branched-chain amino acid aminotransferase: SOO65_17905.
Step 6: New starting compound: 2-Oxobutanoate => (S)-2-Aceto-2-hydroxybutanoate. Reaction R08648. No gene is listed for this step.
Step 7: (S)-2-Aceto-2-hydroxybutanoate <=> (R)-3-Hydroxy-3-methyl-2-oxopentanoate (R05069, EC 1.1.1.86). Catalysed by ketol-acid reductoisomerase: SOO65_18160.
Step 8: (R)-3-Hydroxy-3-methyl-2-oxopentanoate => (R)-2,3-Dihydroxy-3-methylpentanoate. (R)-2,3-Dihydroxy-3-methylpentanoate + NADP+ <=> (R)-3-Hydroxy-3-methyl-2-oxopentanoate + NADPH + H+ (R05068, EC 1.1.1.86). Catalysed by ketol-acid reductoisomerase: SOO65_18160.
Step 9: (R)-2,3-Dihydroxy-3-methylpentanoate => (S)-3-Methyl-2-oxopentanoic acid. Reaction R05070. No gene is listed for this step.
Step 10: (S)-3-Methyl-2-oxopentanoic acid <=> L-Isoleucine. L-Isoleucine + 2-Oxoglutarate <=> (S)-3-Methyl-2-oxopentanoic acid + L-Glutamate (R02199, EC 2.6.1.42). Catalysed by branched-chain amino acid aminotransferase: SOO65_17905.

Further reactions:
L-Aspartate => 4-Phospho-L-aspartate. ATP + L-Aspartate <=> ADP + 4-Phospho-L-aspartate (R00480, EC 2.7.2.4). Catalysed by aspartate kinase: lysC (SOO65_12045).
4-Phospho-L-aspartate => L-Aspartate 4-semialdehyde. L-Aspartate 4-semialdehyde + Orthophosphate + NADP+ <=> 4-Phospho-L-aspartate + NADPH + H+ (R02291, EC 1.2.1.11). Catalysed by aspartate-semialdehyde dehydrogenase: asd (SOO65_12040).
Links 2-Oxoglutarate + L-Phenylalanine and L-Glutamate + Phenylpyruvate. L-Phenylalanine + 2-Oxoglutarate <=> Phenylpyruvate + L-Glutamate (R00694, EC 2.6.1.1). Catalysed by aspartate aminotransferase: SOO65_17030, SOO65_19340.
Links 2-Oxoglutarate + L-Tyrosine and L-Glutamate + 3-(4-Hydroxyphenyl)pyruvate. L-Tyrosine + 2-Oxoglutarate <=> 3-(4-Hydroxyphenyl)pyruvate + L-Glutamate (R00734, EC 2.6.1.1). Catalysed by aspartate aminotransferase: SOO65_17030, SOO65_19340.
2-Oxoglutarate => Succinyl-CoA. 2-Oxoglutarate + CoA + NAD+ <=> Succinyl-CoA + CO2 + NADH + H+ (R08549, EC 1.2.1.105). Catalysed by 2-oxoglutarate dehydrogenase E1 component: SOO65_11545; dihydrolipoyl dehydrogenase: lpdA (SOO65_11555), lpdA (SOO65_15360); 2-oxoglutarate dehydrogenase E2 component (dihydrolipoamide succinyltransferase): odhB (SOO65_11550), SOO65_15355.
2-Oxoadipate => Glutaryl-CoA. 2-Oxoadipate + CoA + NAD+ <=> Glutaryl-CoA + CO2 + NADH + H+ (R01933, EC 1.2.1.-). Catalysed by dihydrolipoyl dehydrogenase: lpdA; 2-oxoglutarate dehydrogenase E2 component (dihydrolipoamide succinyltransferase): odhB, SOO65_15355.
Pyruvate => Acetyl-CoA. Pyruvate + CoA + NAD+ <=> Acetyl-CoA + CO2 + NADH + H+ (R00209, EC 1.2.1.104). Catalysed by dihydrolipoyl dehydrogenase: lpdA.
3-Methyl-2-oxobutanoic acid => 2-Methylpropanoyl-CoA. 3-Methyl-2-oxobutanoic acid + CoA + NAD+ <=> 2-Methylpropanoyl-CoA + CO2 + NADH + H+ (R01210, EC 1.2.1.25). Catalysed by dihydrolipoyl dehydrogenase: lpdA; 2-oxoisovalerate dehydrogenase E1 component: SOO65_02900, SOO65_05030.
2-Oxobutanoate <=> (S)-2-Aminobutanoate. (S)-2-Aminobutanoate + 2-Oxoglutarate <=> 2-Oxobutanoate + L-Glutamate (R10991, EC 2.6.1.42). Catalysed by branched-chain amino acid aminotransferase: SOO65_17905.
(S)-3-Methyl-2-oxopentanoic acid => (S)-2-Methylbutanoyl-CoA. (S)-3-Methyl-2-oxopentanoic acid + CoA + NAD+ <=> (S)-2-Methylbutanoyl-CoA + CO2 + NADH + H+ (R03171, EC 1.2.1.25). Catalysed by dihydrolipoyl dehydrogenase: lpdA; 2-oxoisovalerate dehydrogenase E1 component: SOO65_02900, SOO65_05030.
Oxaloacetate <=> L-Aspartate. L-Aspartate + 2-Oxoglutarate <=> Oxaloacetate + L-Glutamate (R00355, EC 2.6.1.1). Catalysed by aspartate aminotransferase: SOO65_17030, SOO65_19340.
4-Methyl-2-oxopentanoate <=> L-Leucine. L-Leucine + 2-Oxoglutarate <=> 4-Methyl-2-oxopentanoate + L-Glutamate (R01090, EC 2.6.1.42). Catalysed by branched-chain amino acid aminotransferase: SOO65_17905.
4-Methyl-2-oxopentanoate => 3-Methylbutanoyl-CoA. 4-Methyl-2-oxopentanoate + CoA + NAD+ <=> 3-Methylbutanoyl-CoA + CO2 + NADH + H+ (R01651, EC 1.2.1.25). Catalysed by dihydrolipoyl dehydrogenase: lpdA; 2-oxoisovalerate dehydrogenase E1 component: SOO65_02900, SOO65_05030.
Links 2-Oxo-5-methylthiopentanoic acid and Homomethionine. 2-Oxo-5-methylthiopentanoic acid + L-Amino acid <=> Homomethionine + 2-Oxo acid (R08622, EC 2.6.1.-). Catalysed by branched-chain amino acid aminotransferase: SOO65_17905.
Links 2-Oxo-6-methylthiohexanoic acid and Dihomomethionine. 2-Oxo-6-methylthiohexanoic acid + L-Amino acid <=> Dihomomethionine + 2-Oxo acid (R08626, EC 2.6.1.-). Catalysed by branched-chain amino acid aminotransferase: SOO65_17905.

The pathway described above: 2-Oxocarboxylic acid metabolism - Peredibacter starrii
KEGG pathway psti01210
Class: Pathway map

Modules complete in this genome:
Citrate cycle, first carbon oxidation, oxaloacetate => 2-oxoglutarate (M00010)
Citrate cycle, second carbon oxidation, 2-oxoglutarate => oxaloacetate (M00011)
